Streptomycin biosynthesis in Sulfolobus islandicus LAL14/1
Subsystem of Path2Models BMID000000142556, a genome-scale metabolic model of Sulfolobus islandicus LAL14/1. It holds 7 reactions and 10 genes.
The model assigns no subsystems; reactions are grouped by the KEGG pathway of their KEGG reaction, so a group may be only a fragment of its pathway. Arrows are two-way because the pipeline did not curate directions.

reaction | equation | compartment | EC | gene rule | PMID
1D-myo-inositol-3-phosphate lyase (isomerizing) | beta-D-glucose 6-phosphate(2-) <-> 1D-myo-inositol 3-phosphate(2-) | intracellular | 5.5.1.4 | SIL_RS05955 or SIL_RS08340 | -
1D-myo-Inositol 3-phosphate phosphohydrolase | H2O + 1D-myo-inositol 3-phosphate(2-) <-> myo-inositol + phosphate | intracellular | 3.1.3.25 | SIL_RS01005 | -
dTDP-6-deoxy-L-talose:NADP+ 4-oxidoreductase | H(+) + dTDP-4-dehydro-6-deoxy-L-mannose(2-) + NADPH <-> NADP(+) + dTDP-6-deoxy-beta-L-mannose | intracellular | 1.1.1.133, 1.1.1.134 | SIL_RS04325 or SIL_RS13150 | -
dTDP-4-dehydro-6-deoxy-D-glucose 3,5-epimerase | dTDP-4-dehydro-6-deoxy-L-mannose(2-) <-> dTDP-4-dehydro-6-deoxy-alpha-D-glucose | intracellular | 5.1.3.13 | rfbC or rfbC | -
dTDPglucose 4,6-hydro-lyase | H2O + dTDP-4-dehydro-6-deoxy-alpha-D-glucose <-> dTDP-alpha-D-glucose | intracellular | 4.2.1.46 | SIL_RS04335 | -
dTTP:alpha-D-glucose-1-phosphate thymidylyltransferase | H(+) + diphosphate(3-) + dTDP-alpha-D-glucose <-> H(+) + dTTP(3-) + alpha-D-glucose 1-phosphate(2-) | intracellular | 2.7.7.24, 2.7.7.33 | SIL_RS04330 or SIL_RS08105 | -
alpha-D-Glucose 1-phosphate 1,6-phosphomutase | beta-D-glucose 6-phosphate(2-) <-> alpha-D-glucose 1-phosphate(2-) | intracellular | 5.4.2.2, 5.4.2.5 | glmM | -

Genes: SIL_RS01005, SIL_RS05955, SIL_RS08340, SIL_RS04325, SIL_RS13150, rfbC, SIL_RS04335, SIL_RS04330, SIL_RS08105, glmM